Cardiolipin Biosynthesis CL(10:0/14:0/i-24:0/a-25:0) (PW179493)

Organism: Homo sapiens
Category: Metabolic

Summary
Cardiolipin (CL) is an important component of the inner mitochondrial membrane where it constitutes about 20% of the total lipid composition. It is essential for the optimal function of numerous enzymes that are involved in mitochondrial energy metabolism (Wikipedia). Cardiolipin biosynthesis occurs mainly in the mitochondria, but there also exists an alternative synthesis route for CDP-diacylglycerol that takes place in the endoplasmic reticulum. This second route may supplement this pathway. All membrane-localized enzymes are coloured dark green in the image. First, dihydroxyacetone phosphate (or glycerone phosphate) from glycolysis is used by the cytosolic enzyme glycerol-3-phosphate dehydrogenase [NAD(+)] to synthesize sn-glycerol 3-phosphate. Second, the mitochondrial outer membrane enzyme glycerol-3-phosphate acyltransferase esterifies an acyl-group to the sn-1 position of sn-glycerol 3-phosphate to form 1-acyl-sn-glycerol 3-phosphate (lysophosphatidic acid or LPA). Third, the enzyme 1-acyl-sn-glycerol-3-phosphate acyltransferase converts LPA into phosphatidic acid (PA or 1,2-diacyl-sn-glycerol 3-phosphate) by esterifying an acyl-group to the sn-2 position of the glycerol backbone. PA is then transferred to the inner mitochondrial membrane to continue cardiolipin synthesis. Fourth, magnesium-dependent phosphatidate cytidylyltransferase catalyzes the conversion of PA into CDP-diacylglycerol. Fifth, CDP-diacylglycerol--glycerol-3-phosphate 3-phosphatidyltransferase synthesizes phosphatidylglycerophosphate (PGP). Sixth, phosphatidylglycerophosphatase and protein-tyrosine phosphatase dephosphorylates PGP to form phosphatidylglycerol (PG). Last, cardiolipin synthase catalyzes the synthesis of cardiolipin by transferring a phosphatidyl group from a second CDP-diacylglycerol to PG. It requires a divalent metal cation cofactor.

Reactions among these elements
1. Dihydroxyacetone phosphate + NADH => Glycerol 3-phosphate + NAD; catalysed by Glycerol-3-phosphate dehydrogenase [NAD(+)], cytoplasmic (GPD1)
2. Decanoyl-CoA + Glycerol 3-phosphate => Coenzyme A + LysoPA(10:0/0:0); catalysed by Glycerol-3-phosphate acyltransferase (GPAM), glycerol-3-phosphate acyltransferase
3. LysoPA(10:0/0:0) + Tetradecanoyl-CoA  => Coenzyme A + PA(10:0/14:0); catalysed by 1-Acyl-sn-glycerol-3-phosphate acyltransferase epsilon

Proteins
Glycerol-3-phosphate dehydrogenase [NAD(+)], cytoplasmic (GPD1, P21695); 1-Acyl-sn-glycerol-3-phosphate acyltransferase epsilon (AGPAT5, Q9NUQ2); Phosphatidate cytidylyltransferase 2 (CDS2, O95674); CDP-diacylglycerol--glycerol-3-phosphate 3-phosphatidyltransferase, mitochondrial (PGS1, Q32NB8); Phosphatidylglycerophosphatase and protein-tyrosine phosphatase 1 (PTPMT1, Q8WUK0); Cardiolipin synthase (CRLS1, Q9UJA2); Glycerol-3-phosphate acyltransferase

Genes in the diagram
GPAM

Metabolites
CDP-DG(10:0/14:0); CDP-DG(i-24:0/a-25:0); Coenzyme A; Cytidine monophosphate; Cytidine triphosphate; Decanoyl-CoA; Dihydroxyacetone phosphate; Glycerol 3-phosphate; Hydrogen Ion; LysoPA(10:0/0:0); NAD; NADH; PA(10:0/14:0); PG(16:0/16:0); PGP(10:0/14:0); Phosphate; Pyrophosphate; Tetradecanoyl-CoA ; Water

References
PMID 16678169, PMID 21173190, PMID 22409430, PMID 16460752